Organism: Mus musculus
Category: Metabolite Pathway / Metabolic

## Description
A triglyceride (TG, triacylglycerol, TAG, or triacylglyceride) is an ester derived from glycerol and three fatty acids. Triglycerides are the main constituents of body fat in humans and other animals, as well as vegetable fat. They are also present in the blood to enable the bidirectional transference of adipose fat and blood glucose from the liver, and are a major component of human skin oils. (Wikipedia) De novo biosynthesis of triglycerides is also known as the phosphatidic acid pathway, and it is mainly associated with the liver and adipose tissue. All membrane-localized enzymes are coloured dark green in the image. First, dihydroxyacetone phosphate (or glycerone phosphate) from glycolysis is used by the cytosolic enzyme glycerol-3-phosphate dehydrogenase [NAD(+)] to synthesize sn-glycerol 3-phosphate. Second, the mitochondrial outer membrane enzyme glycerol-3-phosphate acyltransferase esterifies an acyl-group to the sn-1 position of sn-glycerol 3-phosphate to form 1-acyl-sn-glycerol 3-phosphate (lysophosphatidic acid or LPA). The next three steps are localized to the endoplasmic reticulum membrane. The enzyme 1-acyl-sn-glycerol-3-phosphate acyltransferase converts LPA into phosphatidic acid (1,2-diacyl-sn-glycerol 3-phosphate) by esterifying an acyl-group to the sn-2 position of the glycerol backbone. Next, magnesium-dependent phosphatidate phosphatase catalyzes the conversion of phosphatidic acid into diacylglycerol. Last, the enzyme diacylglycerol O-acyltransferase synthesizes triacylglycerol from diacylglycerol and a fatty acyl-CoA.

## Proteins
Glycerol-3-phosphate dehydrogenase [NAD(+)], cytoplasmic (Gpd1, P13707); Glycerol-3-phosphate dehydrogenase [NAD(+)], cytoplasmic (Gpd1, Q5DTS5); Glycerol-3-phosphate acyltransferase; 1-acyl-sn-glycerol-3-phosphate acyltransferase

## Genes in the diagram
Gpam, Agpat1, Lpin1, Dgat1

## Metabolites
Coenzyme A; DG(22:5(4Z,7Z,10Z,13Z,16Z)/16:1(9Z)/0:0); Dihydroxyacetone phosphate; Docosahexaenoyl-CoA; Glycerol 3-phosphate; Hydrogen Ion; LysoPA(22:5(4Z,7Z,10Z,13Z,16Z)/0:0); NAD; NADH; Osbondoyl-CoA; PA(22:5(4Z,7Z,10Z,13Z,16Z)/16:1(9Z)); Palmitoleyl-CoA; Phosphate; TG(22:5(4Z,7Z,10Z,13Z,16Z)/16:1(9Z)/22:6(4Z,7Z,10Z,13Z,16Z,19Z)); Water

## Reactions among these elements
1. Dihydroxyacetone phosphate + NADH => Glycerol 3-phosphate + NAD; enzyme: Glycerol-3-phosphate dehydrogenase [NAD(+)], cytoplasmic (Gpd1)
2. Osbondoyl-CoA + Glycerol 3-phosphate => Coenzyme A + LysoPA(22:5(4Z,7Z,10Z,13Z,16Z)/0:0); enzyme: Glycerol-3-phosphate acyltransferase (Gpam)
3. LysoPA(22:5(4Z,7Z,10Z,13Z,16Z)/0:0) + Palmitoleyl-CoA => Coenzyme A + PA(22:5(4Z,7Z,10Z,13Z,16Z)/16:1(9Z)); enzyme: 1-Acyl-sn-glycerol-3-phosphate acyltransferase
4. PA(22:5(4Z,7Z,10Z,13Z,16Z)/16:1(9Z)) + Water => DG(22:5(4Z,7Z,10Z,13Z,16Z)/16:1(9Z)/0:0) + Phosphate; enzyme: Phosphatidate phosphatase
5. DG(22:5(4Z,7Z,10Z,13Z,16Z)/16:1(9Z)/0:0) + Docosahexaenoyl-CoA => TG(22:5(4Z,7Z,10Z,13Z,16Z)/16:1(9Z)/22:6(4Z,7Z,10Z,13Z,16Z,19Z)) + Coenzyme A; enzyme: Diacylglycerol O-acyltransferase

## References
PMID 3027100, PMID 3755721, PMID 3015943, PMID 1721057, PMID 16682971, PMID 16141072, PMID 9299423, PMID 14656967, PMID 15367102, PMID 11792863, PMID 11138012, PMID 9789033

Pathway: De Novo Triacylglycerol Biosynthesis TG(22:5(4Z,7Z,10Z,13Z,16Z)/16:1(9Z)/22:6(4Z,7Z,10Z,13Z,16Z,19Z)) (SMP0138558)